Pathway: D-Amino acid metabolism - Micrococcus sp. HOU01
KEGG pathway micu00470
Organism: Micrococcus sp. HOU01 (Prokaryotes > Bacteria > Actinomycetota > Micrococcus)
Projected from a reference pathway through KEGG orthologs, so not all of it need apply to this organism.
Only part of this genome's gene assignments is listed here.
Class: Metabolism > Metabolism of other amino acids

Reactions
* D-Arginine => D-Ornithine. D-Arginine + H2O <=> D-Ornithine + Urea (R02458, EC 3.5.3.10). Catalysed by guanidinobutyrase / D-arginase: speB (SOY78_10570).
* L-Alanine <=> D-Alanine (R00401, EC 5.1.1.1). Catalysed by alanine racemase: alr (SOY78_04110).
* D-Alanine => D-Alanyl-D-alanine. ATP + 2 D-Alanine <=> ADP + Orthophosphate + D-Alanyl-D-alanine (R01150, EC 6.3.2.4). Catalysed by D-alanine-D-alanine ligase: SOY78_08210.
* D-Glutamine => D-Glutamate. D-Glutamine + H2O <=> D-Glutamate + Ammonia (R01579, EC 3.5.1.2). Catalysed by phosphoribosylformylglycinamidine synthase subunit PurQ / glutaminase: purQ (SOY78_11425).
* L-Glutamate <=> D-Glutamate (R00260, EC 5.1.1.3). Catalysed by glutamate racemase: murI (SOY78_08435).
* LL-2,6-Diaminoheptanedioate <=> meso-2,6-Diaminoheptanedioate (R02735, EC 5.1.1.7). Catalysed by diaminopimelate epimerase: dapF (SOY78_08965).
* meso-2,6-Diaminoheptanedioate => L-Lysine. meso-2,6-Diaminoheptanedioate <=> L-Lysine + CO2 (R00451, EC 4.1.1.20). Catalysed by diaminopimelate decarboxylase: lysA (SOY78_08610).
